Fatty acid metabolism - Vescimonas coprocola
KEGG pathway vcop01212
Organism: Vescimonas coprocola (Prokaryotes > Bacteria > Clostridia > Vescimonas)
Derived from the reference map by orthology, which does not show that the pathway is active here.
Class: Pathway map

Reactions:
Acetoacetyl-[acp] => (3R)-3-Hydroxybutanoyl-[acyl-carrier protein]. (3R)-3-Hydroxybutanoyl-[acyl-carrier protein] + NADP+ <=> Acetoacetyl-[acp] + NADPH + H+ (R04533, EC 1.1.1.100). Catalysed by 3-oxoacyl-[acyl-carrier protein] reductase: MM50RIKEN_16240, fabG (MM50RIKEN_20750).
3-Oxohexanoyl-[acp] => (3R)-3-Hydroxyhexanoyl-[acyl-carrier protein]. (3R)-3-Hydroxyhexanoyl-[acyl-carrier protein] + NADP+ <=> 3-Oxohexanoyl-[acp] + NADPH + H+ (R04953, EC 1.1.1.100). Catalysed by 3-oxoacyl-[acyl-carrier protein] reductase: MM50RIKEN_16240, fabG.
3-Oxooctanoyl-[acp] => (3R)-3-Hydroxyoctanoyl-[acyl-carrier protein]. (3R)-3-Hydroxyoctanoyl-[acyl-carrier protein] + NADP+ <=> 3-Oxooctanoyl-[acp] + NADPH + H+ (R04536, EC 1.1.1.100). Catalysed by 3-oxoacyl-[acyl-carrier protein] reductase: MM50RIKEN_16240, fabG.
3-Oxodecanoyl-[acp] => (3R)-3-Hydroxydecanoyl-[acyl-carrier protein]. (3R)-3-Hydroxydecanoyl-[acyl-carrier protein] + NADP+ <=> 3-Oxodecanoyl-[acp] + NADPH (R04534, EC 1.1.1.100). Catalysed by 3-oxoacyl-[acyl-carrier protein] reductase: MM50RIKEN_16240, fabG.
3-Oxododecanoyl-[acp] => (3R)-3-Hydroxydodecanoyl-[acyl-carrier protein]. (3R)-3-Hydroxydodecanoyl-[acyl-carrier protein] + NADP+ <=> 3-Oxododecanoyl-[acp] + NADPH + H+ (R04964, EC 1.1.1.100). Catalysed by 3-oxoacyl-[acyl-carrier protein] reductase: MM50RIKEN_16240, fabG.
3-Oxotetradecanoyl-[acp] => (3R)-3-Hydroxytetradecanoyl-[acyl-carrier protein]. (3R)-3-Hydroxytetradecanoyl-[acyl-carrier protein] + NADP+ <=> 3-Oxotetradecanoyl-[acp] + NADPH + H+ (R04566, EC 1.1.1.100). Catalysed by 3-oxoacyl-[acyl-carrier protein] reductase: MM50RIKEN_16240, fabG.
3-Oxohexadecanoyl-[acp] => (3R)-3-Hydroxypalmitoyl-[acyl-carrier protein]. (3R)-3-Hydroxypalmitoyl-[acyl-carrier protein] + NADP+ <=> 3-Oxohexadecanoyl-[acp] + NADPH + H+ (R04543, EC 1.1.1.100). Catalysed by 3-oxoacyl-[acyl-carrier protein] reductase: MM50RIKEN_16240, fabG.
3-Oxopalmitoyl-CoA <=> Tetradecanoyl-CoA + Acetyl-CoA. Tetradecanoyl-CoA + Acetyl-CoA <=> CoA + 3-Oxopalmitoyl-CoA (R03991, EC 2.3.1.16). Catalysed by acetyl-CoA acyltransferase: MM50RIKEN_22470.
3-Oxotetradecanoyl-CoA <=> Lauroyl-CoA + Acetyl-CoA. Lauroyl-CoA + Acetyl-CoA <=> CoA + 3-Oxotetradecanoyl-CoA (R03858, EC 2.3.1.16). Catalysed by acetyl-CoA acyltransferase: MM50RIKEN_22470.
3-Oxododecanoyl-CoA <=> Decanoyl-CoA + Acetyl-CoA. Decanoyl-CoA + Acetyl-CoA <=> CoA + 3-Oxododecanoyl-CoA (R04742, EC 2.3.1.16). Catalysed by acetyl-CoA acyltransferase: MM50RIKEN_22470.
3-Oxodecanoyl-CoA <=> Octanoyl-CoA + Acetyl-CoA. Octanoyl-CoA + Acetyl-CoA <=> CoA + 3-Oxodecanoyl-CoA (R03778, EC 2.3.1.16). Catalysed by acetyl-CoA acyltransferase: MM50RIKEN_22470.
3-Oxooctanoyl-CoA <=> Hexanoyl-CoA + Acetyl-CoA. Hexanoyl-CoA + Acetyl-CoA <=> CoA + 3-Oxooctanoyl-CoA (R04747, EC 2.3.1.16). Catalysed by acetyl-CoA acyltransferase: MM50RIKEN_22470.
Hexanoyl-CoA => trans-Hex-2-enoyl-CoA. Hexanoyl-CoA + FAD <=> trans-Hex-2-enoyl-CoA + FADH2 (R04751, EC 1.3.8.1). Catalysed by butyryl-CoA dehydrogenase: bcd2 (MM50RIKEN_11950).
3-Oxohexanoyl-CoA <=> Butanoyl-CoA + Acetyl-CoA. Acetyl-CoA + Butanoyl-CoA <=> CoA + 3-Oxohexanoyl-CoA (R01177, EC 2.3.1.16, 2.3.1.9). Catalysed by acetyl-CoA C-acetyltransferase: thl (MM50RIKEN_22850); acetyl-CoA acyltransferase: MM50RIKEN_22470.
Butanoyl-CoA <=> Crotonoyl-CoA. Butanoyl-CoA + FAD <=> FADH2 + Crotonoyl-CoA (R01175, EC 1.3.8.1). Catalysed by butyryl-CoA dehydrogenase: bcd2.
Acetoacetyl-CoA <=> Acetyl-CoA. 2 Acetyl-CoA <=> CoA + Acetoacetyl-CoA (R00238, EC 2.3.1.16, 2.3.1.9). Catalysed by acetyl-CoA C-acetyltransferase: thl; acetyl-CoA acyltransferase: MM50RIKEN_22470.
Hexadecanoic acid => Palmitoyl-CoA. ATP + Hexadecanoic acid + CoA <=> AMP + Palmitoyl-CoA + Diphosphate (R01280, EC 6.2.1.3). Catalysed by long-chain-fatty-acid---CoA ligase: lcfA (MM50RIKEN_16370).
3-Oxostearoyl-[acp] => (3R)-3-Hydroxyoctadecanoyl-[acyl-carrier protein]. 3-Oxostearoyl-[acp] + NADPH + H+ <=> (3R)-3-Hydroxyoctadecanoyl-[acyl-carrier protein] + NADP+ (R07763, EC 1.1.1.100). Catalysed by 3-oxoacyl-[acyl-carrier protein] reductase: MM50RIKEN_16240, fabG.

Modules complete in this genome:
beta-Oxidation, acyl-CoA synthesis (M00086)
